ibsu1147_bigg (kagekageyamayama/B.subtillis-EPS-GEM): genome-scale metabolic model of Bacillus subtilis subsp. subtilis str. 168
File ibsu1147_bigg.xml in the GitHub repository kagekageyamayama/B.subtillis-EPS-GEM.

The model has 1742 reactions, 1456 metabolites and 1146 genes. Metabolites by compartment: cytosol 1202, extracellular space 254.
The model file names no subsystems; reactions are grouped by the subsystem or pathway that their identifiers have in BiGG, VMH, KEGG or MetaCyc, so a group may be only a fragment of its pathway.

Subsystems (reactions, genes):
- Reactions with no subsystem: 309, 190
- Exchange and demand reactions: 254, 0
- Transport: 208, 186
- Cofactor and Prosthetic Group Biosynthesis: 70, 86
- Alternate Carbon Metabolism: 67, 72
- Nucleotide Salvage Pathway: 66, 39
- Transport, extracellular: 49, 59
- Cell Envelope Biosynthesis: 48, 41
- Arginine and proline metabolism: 29, 42
- Glycerophospholipid metabolism: 28, 10
- Glycolysis / Gluconeogenesis: 22, 23
- Purine and Pyrimidine Biosynthesis: 21, 21
- Methionine Metabolism: 19, 17
- Pyrimidine metabolism: 18, 4
- Tyrosine, Tryptophan, and Phenylalanine Metabolism: 17, 19
- Valine, leucine, and isoleucine metabolism: 17, 17
- tRNA charging: 17, 20
- Histidine metabolism: 16, 20
- Membrane Lipid Metabolism: 16, 12
- Pentose phosphate pathway: 15, 17
- Fatty acid biosynthesis: 15, 21
- Valine, leucine and isoleucine degradation: 14, 9
- Purine metabolism: 13, 9
- Transport, Inner Membrane: 12, 25
- Threonine and Lysine Metabolism: 11, 13
- Carbohydrates and related molecules: 11, 11
- Amino acids and related molecules: 10, 7
- Glycine and Serine Metabolism: 9, 10
- Citric Acid Cycle: 9, 13
- Butanoate metabolism: 8, 9
- Cysteine Metabolism: 8, 10
- Alanine and Aspartate Metabolism: 8, 15
- Glycine, serine and threonine metabolism: 8, 8
- Nitrogen metabolism: 7, 7
- Nucleotides: 7, 5
- Pyruvate metabolism: 7, 10
- Glyoxylate and dicarboxylate metabolism: 7, 10
- Phenylalanine, tyrosine and tryptophan biosynthesis: 7, 8
- Nucleotides and nucleic acids: 7, 4
- Membrane bioenergetics: 7, 28
- Starch and sucrose metabolism: 6, 6
- Galactose metabolism: 6, 4
- Fructose and mannose metabolism: 6, 10
- Folate Metabolism: 6, 7
- Fatty Acid Degradation: 6, 13
- Lipids: 6, 12
- Inorganic Ion Transport and Metabolism: 6, 5
- Glutamate metabolism: 5, 10
- Anaplerotic Reactions: 5, 7
- Urea cycle/amino group metabolism: 5, 6
- Pentose and glucuronate interconversions: 5, 4
- Oxidative Phosphorylation: 4, 18
- Glutathione metabolism: 4, 5
- Aminosugar metabolism: 4, 4
- Methane metabolism: 4, 7
- Glyoxylate Metabolism: 4, 6
- Murein Recycling: 4, 3
- Terpenoid backbone biosynthesis: 4, 4
- Pantothenate and CoA biosynthesis: 4, 4
- Lysine biosynthesis: 4, 4
- Valine, leucine and isoleucine biosynthesis: 4, 3
- Naphthalene degradation: 4, 2
- Metabolism of xenobiotics by cytochrome P450: 4, 1
- Central Metabolism: 3, 5
- TETRAHYDROBIOPTERIN METABOLISM: 3, 2
- Thiamine metabolism: 3, 5
- Propanoate metabolism: 3, 3
- Methylglyoxal Metabolism: 3, 9
- Biosynthesis of steroids: 3, 4
- Inositol phosphate metabolism: 3, 2
- Carotenoid biosynthesis: 3, 1
- NAD Metabolism: 3, 4
- Porphyrin and chlorophyll metabolism: 3, 5
- Fatty Acid Metabolism: 3, 7
- Sulfur metabolism: 3, 8
- Ubiquinone and other terpenoid-quinone biosynthesis: 3, 4
- Secondary transporters: 3, 2
- Fatty acid activation: 3, 6
- Cell wall: 2, 8
- UREA CYCLE: 2, 5
- NAD Biosynthesis: 2, 2
- Cholesterol metabolism: 2, 4
- Amino sugar and nucleotide sugar metabolism: 2, 2
- Amino Acid Metabolism: 2, 2
- Nucleotide interconversion: 2, 4
- Inositol Metabolism: 2, 2
- Teichoic acid biosynthesis: 2, 3
- One carbon pool by folate: 2, 2
- Lysine metabolism: 2, 0
- Aminobenzoate degradation: 2, 2
- Folate biosynthesis: 2, 3
- Primary bile acid biosynthesis: 2, 1
- Peptidoglycan biosynthesis: 2, 15
- Other function: 2, 5
- Transport, Outer Membrane Porin: 2, 4
- Coenzymes and prosthetic groups: 2, 1
- Putative Transporters: 2, 1
- Transport, mitochondria: 2, 4
- ROS Detoxification: 1, 3
- Glycolysis / Gluconeogenesis;Alanine and aspartate metabolism: 1, 5
- Biomass and maintenance functions: 1, 0
- Pyruvate Met: 1, 1
- Alanine, aspartate and glutamate metabolism: 1, 1
- TCA cycle: 1, 1
- Glycine, serine and threonine metabolism;Lysine biosynthesis: 1, 3
- Nucleotide Metabolism: 1, 1
- Dioxin degradation: 1, 1
- Stickland Reaction: 1, 1
- Cofactor biosynthesis: Folate biosynthesis: 1, 1
- Ubiquinone Biosynthesis: 1, 1
- Lysine degradation: 1, 2
- Glycolysis / Gluconeogenesis;Carbon fixation: 1, 1
- Pentose phosphate pathway;Carbon fixation: 1, 1
- Nucleic acid degradation: 1, 2
- Phenylalanine metabolism: 1, 1
- Murein Biosynthesis: 1, 1
- Carbon fixation: 1, 1
- Raffinose Metabolism: 1, 1
- Phosphate and sulfur: 1, 0
- Alternate Carbon and Nitrogen source, Amines and Polyamines Metabolism: 1, 1
- Gluconeogenesis: 1, 1
- 4 hydroxyphenylacetate catabolism: 1, 1
- Penicillin and cephalosporin biosynthesis: 1, 1
- Aromatic Acid Breakdown: 1, 1
- Proline Metabolism: 1, 0
- Citrate cycle (TCA cycle): 1, 1
- Riboflavin metabolism: 1, 1
- tRNA Metabolism: 1, 1
- Cyanoamino acid metabolism: 1, 1
- Tetrahydrobiopterin: 1, 1
- Selenocompound metabolism: 1, 1
- Chlorocyclohexane and chlorobenzene degradation: 1, 1
- Aromatic Compounds Degradation, Toluene Pathway: 1, 1
- poly(ribitol phosphate) wall teichoic acid biosynthesis I (B. subtilis): 1, 1
- Quinone Biosynthesis: 1, 2
- Polycyclic aromatic hydrocarbon degradation: 1, 1
- Other Amino Acid Metabolism: 1, 1
- siderophore biosynthesis: 1, 1
- Lipoic acid metabolism: 1, 1
- Ascorbate and aldarate metabolism: 1, 1
- fructoselysine and psicoselysine degradation: 1, 1
- Aminoacyl-tRNA biosynthesis: 1, 1
- Phosphonate and phosphinate metabolism: 1, 1
- arachidonate metabolites biosynthesis: 1, 1
- Transport, ABC system: 1, 8
- 2PG transport: 1, 0
- 3PG transport: 1, 0
- DGLU transport: 1, 0
- 1 2 Propanediol Catabolism: 1, 1
- acetoin degradation: 1, 4
- Cell wall biosynthesis: 1, 1
- Glycerolipid metabolism: 1, 2
- superpathway of phospholipid biosynthesis I (bacteria): 1, 2
- ATP-driven transport: 1, 3